Phospholipid Biosynthesis CL(10:0/16:0/16:1(11Z)/26:0) (PW756778)

Organism: Escherichia coli
Category: Metabolic

Description
Phospholipids are membrane components in E. coli. The major phospholipids of E. coli are phosphatidylethanolamine, phosphatidylglycerol and cardiolipin. All phospholipids contain sn-glycerol-3-phosphate esterified with fatty acids at the sn-1 and sn-2 positions. The reaction starts from a glycerone phosphate (dihydroxyacetone phosphate) produced in glycolysis. The glycerone phosphate is transformed to a sn-glycerol 3-phosphate (glycerol 3 phosphate) by NADPH driven glycerol-3-phosphate dehydrogenase. Sn-glycerol 3-phosphate is transformed to a 1-acyl-sn-glycerol 3-phosphate(1-oleyl-2-lyso-phosphatidate , 1-palmitoylglycerol 3-phosphate , 1-stearoyl-sn-glycerol 3-phosphate). This can be achieve by a sn-glycerol-3-phosphate 1-0-acyltransferase that interacts either with a long-chain acyl-CoA or with an acyl-[acp]. The 1-acyl-sn-glycerol 3-phosphate is transformed into a 1,2-diacyl-sn-glycerol 3-phosphate through a 1-acylglycerol-3-phosphate O-acyltransferase. This compound is then converted into a CPD-diacylglycerol through a CTP (phosphatidate cytididyltransferase. CPD-diacylglycerol can be transformed either to a L-1-phosphatidylserine or a L-1-phosphatidylglycerol-phosphate through a phosphatidylserine synthase or a phosphatidylglycerophosphate synthase respectively. The L-1-phosphatidylserine transforms into L-1-phosphatidylethanolamine through a phosphatidylserine decarboxylase, o the other hand L-1-phosphatidylglycerol-phosphate gets transformed into a L-1-phosphatidyl-glycerol through a phosphatidylglycerophosphatase. These 2 products combines produce a cardiolipin and a ethanolamine. The L-1 phosphatidyl-glycerol can also interact with cardiolipin synthase resulting in a glycerol and a cardiolipin.

References
PMID 26443744